# Styrene degradation - Streptococcus suis YB51 (serotype 3)
KEGG pathway ssuy00643
Organism: Streptococcus suis YB51 (serotype 3) (Prokaryotes > Bacteria > Bacilli > Streptococcus)
Projected from a reference pathway through KEGG orthologs, so not all of it need apply to this organism.
Class: Metabolism > Xenobiotics biodegradation and metabolism

Reactions
* Acrylamide => Acrylic acid. Acrylic acid + Ammonia <=> Acrylamide + H2O (R05551, EC 3.5.1.4). Catalysed by amidase: YB51_1520.
* 2-Phenylacetamide => Phenylacetic acid. 2-Phenylacetamide + H2O <=> Phenylacetic acid + Ammonia (R02540, EC 3.5.1.4). Catalysed by amidase: YB51_1520.
